Glutamate metabolism in an organism or community that the file does not name
Subsystem of B2M13 (sirno/niche_expansion_data), a genome-scale metabolic model of an organism or community that the file does not name. It holds 7 reactions and 12 genes.
The model file names no subsystems; reactions are grouped by the subsystem or pathway that their identifiers have in BiGG, VMH, KEGG or MetaCyc, so a group may be only a fragment of its pathway.

1. Glutaminase, EC 6.3.5.5
   L-Glutamine + H2O => L-Glutamate + Ammonium  (periplasm)
   Genes: SEED_fig_6666666_289157_peg_3538

2. Glutamine synthetase, EC 6.3.1.2
   ATP + L-Glutamate + Ammonium => ADP + L-Glutamine + H+ + Phosphate  (cytosol)
   Genes: SEED_fig_6666666_289157_peg_1589 or SEED_fig_6666666_289157_peg_1964 or SEED_fig_6666666_289157_peg_78

3. Glutaminase, EC 6.3.5.5
   L-Glutamine + H2O => L-Glutamate + Ammonium  (cytosol)
   Genes: SEED_fig_6666666_289157_peg_216

4. Glutamate Decarboxylase, EC 4.1.1.15
   L-Glutamate + H+ => 4-Aminobutanoate + CO2  (cytosol)
   Genes: SEED_fig_6666666_289157_peg_2424

5. Glutamate dehydrogenase  NAD, EC 1.4.1.4
   L-Glutamate + H2O + NAD+ => 2-Oxoglutarate + H+ + NADH + Ammonium  (cytosol)
   Genes: SEED_fig_6666666_289157_peg_985

6. Glutamate synthase  NADH2, EC 1.4.1.14
   2-Oxoglutarate + L-Glutamine + H+ + NADH => 2 L-Glutamate + NAD+  (cytosol)
   Genes: SEED_fig_6666666_289157_peg_1450

7. Glutamate synthase (NADPH), EC 1.4.1.13
   2-Oxoglutarate + L-Glutamine + H+ + NADPH => 2 L-Glutamate + NADP+  (cytosol)
   Genes: SEED_fig_6666666_289157_peg_1967 or (SEED_fig_6666666_289157_peg_1330 and SEED_fig_6666666_289157_peg_1331) or (SEED_fig_6666666_289157_peg_1967 and SEED_fig_6666666_289157_peg_2229)

Genes: SEED_fig_6666666_289157_peg_1589, SEED_fig_6666666_289157_peg_1964, SEED_fig_6666666_289157_peg_78, SEED_fig_6666666_289157_peg_2424, SEED_fig_6666666_289157_peg_985, SEED_fig_6666666_289157_peg_216, SEED_fig_6666666_289157_peg_3538, SEED_fig_6666666_289157_peg_1450, SEED_fig_6666666_289157_peg_1967, SEED_fig_6666666_289157_peg_1330, SEED_fig_6666666_289157_peg_1331, SEED_fig_6666666_289157_peg_2229